Pyrimidine metabolism in an organism or community that the file does not name
Subsystem of SRR9206047.asm1 (Gibbons-Lab/2021_microbiome_course_data), a genome-scale metabolic model of an organism or community that the file does not name. It holds 20 reactions and 7 genes.
The model file names no subsystems; reactions are grouped by the subsystem or pathway that their identifiers have in BiGG, VMH, KEGG or MetaCyc, so a group may be only a fragment of its pathway.

1. DATP:cytidine 5'-phosphotransferase, EC 2.7.1.48
   Cytidine + DATP → CMP + DADP + H+  (cytosol)
   Genes: k141_25_12

2. DATP:uridine 5'-phosphotransferase, EC 2.7.1.48
   DATP + Uridine → DADP + H+ + UMP  (cytosol)
   Genes: k141_25_12

3. DCMP deaminase, EC 3.5.4.12
   DCMP + H2O + H+ → DUMP + Ammonium  (cytosol)
   Genes: k141_157_77 or k141_33_38

4. DGTP:cytidine 5'-phosphotransferase, EC 2.7.1.48
   Cytidine + DGTP → CMP + DGDP + H+  (cytosol)
   Genes: k141_25_12

5. DGTP:uridine 5'-phosphotransferase, EC 2.7.1.48
   DGTP + Uridine → DGDP + H+ + UMP  (cytosol)
   Genes: k141_25_12

6. Dihydropyrimidinase, EC 3.5.2.2
   5,6-dihydrouracil + H2O → N-Carbamoyl-beta-alanine + H+  (cytosol)

7. Beta-ureidopropionase, EC 3.5.1.6
   N-Carbamoyl-beta-alanine + H2O + 2 H+ → Beta-Alanine + CO2 + Ammonium  (cytosol)
   Genes: k141_74_142

8. DTTP:cytidine 5'-phosphotransferase, EC 2.7.1.48
   Cytidine + DTTP → CMP + DTDP + H+  (cytosol)
   Genes: k141_25_12

9. DTTP:uridine 5'-phosphotransferase, EC 2.7.1.48
   DTTP + Uridine → DTDP + H+ + UMP  (cytosol)
   Genes: k141_25_12

10. RNTR3_2
   CTP + Reduced FMN → DCTP + FMN C17H19N4O9P + H2O  (cytosol)
   Genes: k141_176_39

11. DCTP:cytidine 5'-phosphotransferase, EC 2.7.1.48
   Cytidine + DCTP → CMP + DCDP + H+  (cytosol)
   Genes: k141_25_12

12. DCTP:uridine 5'-phosphotransferase, EC 2.7.1.48
   DCTP + Uridine → DCDP + H+ + UMP  (cytosol)
   Genes: k141_25_12

13. RNTR4_2
   Reduced FMN + UTP → DUTP + FMN C17H19N4O9P + H2O  (cytosol)
   Genes: k141_176_39

14. DUTP:cytidine 5'-phosphotransferase, EC 2.7.1.48
   Cytidine + DUTP ⇌ CMP + DUDP + H+  (cytosol)
   Genes: k141_25_12

15. DUTP:uridine 5'-phosphotransferase, EC 2.7.1.48
   DUTP + Uridine → DUDP + H+ + UMP  (cytosol)
   Genes: k141_25_12

16. UTP:cytidine 5'-phosphotransferase, EC 2.7.1.48
   Cytidine + UTP → CMP + H+ + UDP  (cytosol)
   Genes: k141_25_12

17. UTP:uridine 5'-phosphotransferase, EC 2.7.1.48
   Uridine + UTP → H+ + UDP + UMP  (cytosol)
   Genes: k141_25_12

18. ITP:cytidine 5'-phosphotransferase, EC 2.7.1.48
   Cytidine + ITP → CMP + H+ + IDP  (cytosol)
   Genes: k141_120_80 or k141_25_12

19. Pyruvate kinase(5), EC 2.7.1.40
   H+ + IDP + Phosphoenolpyruvate → ITP + Pyruvate  (cytosol)
   Genes: k141_151_83

20. Uridine kinase (ITP:Uridine), EC 2.7.1.48
   ITP + Uridine → H+ + IDP + UMP  (cytosol)
   Genes: k141_120_80 or k141_25_12

Genes: k141_74_142, k141_25_12, k141_157_77, k141_33_38, k141_120_80, k141_151_83, k141_176_39